One subsystem of Model Exported from COBRA Toolbox (emilpaulitz/PCM), a genome-scale metabolic model of an organism or community that the file does not name: 16 reactions and 10 genes.

1. L-tyrosine:2-oxoglutarate aminotransferase, EC 2.6.1.1, 2.6.1.9
   alpha-Ketoglutarate, 2-Oxoglutarate + H+, proton + L-Tyrosine + 0.00417876 prot_P0DI07 => Glutamate + 3-(4-Hydroxyphenyl)pyruvate  (chloroplast)
   Genes: At1g71920
   Rhea 15093, 15094; KEGG R00734; MetaNetX MNXR105000

2. L-tyrosine:2-oxoglutarate aminotransferase (reversible), EC 2.6.1.1, 2.6.1.9
   Glutamate + 3-(4-Hydroxyphenyl)pyruvate + 0.0225682 prot_P0DI07 => alpha-Ketoglutarate, 2-Oxoglutarate + H+, proton + L-Tyrosine  (chloroplast)
   Genes: At1g71920
   Rhea 15093, 15094; KEGG R00734; MetaNetX MNXR105000

3. L-tyrosine:2-oxoglutarate aminotransferase, EC 2.6.1.1, 2.6.1.9
   alpha-Ketoglutarate, 2-Oxoglutarate + H+, proton + L-Tyrosine + 0.00456989 prot_Q9SIE1 => Glutamate + 3-(4-Hydroxyphenyl)pyruvate  (chloroplast)
   Genes: At2g22250
   Rhea 15093, 15094; KEGG R00734; MetaNetX MNXR105000

4. L-tyrosine:2-oxoglutarate aminotransferase (reversible), EC 2.6.1.1, 2.6.1.9
   Glutamate + 3-(4-Hydroxyphenyl)pyruvate + 0.0246806 prot_Q9SIE1 => alpha-Ketoglutarate, 2-Oxoglutarate + H+, proton + L-Tyrosine  (chloroplast)
   Genes: At2g22250
   Rhea 15093, 15094; KEGG R00734; MetaNetX MNXR105000

5. L-tyrosine:2-oxoglutarate aminotransferase, EC 2.6.1.1, 2.6.1.9
   alpha-Ketoglutarate, 2-Oxoglutarate + H+, proton + L-Tyrosine + 0.00446514 prot_P46248 => Glutamate + 3-(4-Hydroxyphenyl)pyruvate  (chloroplast)
   Genes: At4g31990
   Rhea 15093, 15094; KEGG R00734; MetaNetX MNXR105000

6. L-tyrosine:2-oxoglutarate aminotransferase (reversible), EC 2.6.1.1, 2.6.1.9
   Glutamate + 3-(4-Hydroxyphenyl)pyruvate + 0.0241149 prot_P46248 => alpha-Ketoglutarate, 2-Oxoglutarate + H+, proton + L-Tyrosine  (chloroplast)
   Genes: At4g31990
   Rhea 15093, 15094; KEGG R00734; MetaNetX MNXR105000

7. L-tyrosine:2-oxoglutarate aminotransferase, EC 2.6.1.1, 2.6.1.9
   alpha-Ketoglutarate, 2-Oxoglutarate + H+, proton + L-Tyrosine + 0.00417876 prot_B9DHD3 => Glutamate + 3-(4-Hydroxyphenyl)pyruvate  (chloroplast)
   Genes: At5g10330
   Rhea 15093, 15094; KEGG R00734; MetaNetX MNXR105000

8. L-tyrosine:2-oxoglutarate aminotransferase (reversible), EC 2.6.1.1, 2.6.1.9
   Glutamate + 3-(4-Hydroxyphenyl)pyruvate + 0.0225682 prot_B9DHD3 => alpha-Ketoglutarate, 2-Oxoglutarate + H+, proton + L-Tyrosine  (chloroplast)
   Genes: At5g10330
   Rhea 15093, 15094; KEGG R00734; MetaNetX MNXR105000

9. L-tyrosine:2-oxoglutarate aminotransferase, EC 2.6.1.1, 2.6.1.9
   alpha-Ketoglutarate, 2-Oxoglutarate + H+, proton + L-Tyrosine + 0.00438656 prot_P46644 => Glutamate + 3-(4-Hydroxyphenyl)pyruvate  (chloroplast)
   Genes: At5g11520
   Rhea 15093, 15094; KEGG R00734; MetaNetX MNXR105000

10. L-tyrosine:2-oxoglutarate aminotransferase (reversible), EC 2.6.1.1, 2.6.1.9
   Glutamate + 3-(4-Hydroxyphenyl)pyruvate + 0.0236905 prot_P46644 => alpha-Ketoglutarate, 2-Oxoglutarate + H+, proton + L-Tyrosine  (chloroplast)
   Genes: At5g11520
   Rhea 15093, 15094; KEGG R00734; MetaNetX MNXR105000

11. all-trans-nonaprenyl-diphosphate:homogentisate nonaprenyltransferase (decarboxylating); 2.5.1.117 (reversible)
   Diphosphate, Pyrophosphate + 3 H+, proton + 2-Methyl-6-solanyl-1,4-benzoquinol + CO2, carbon dioxide + 38.1419 prot_Q1ACB3 => Homogentisate + all-trans-Nonaprenyl diphosphate  (chloroplast)
   Genes: At3g11945
   KEGG R08782; MetaNetX MNXR196180

12. all-trans-nonaprenyl-diphosphate:homogentisate nonaprenyltransferase (decarboxylating); 2.5.1.117
   Homogentisate + all-trans-Nonaprenyl diphosphate + 2.91902 prot_Q1ACB3 => Diphosphate, Pyrophosphate + 3 H+, proton + 2-Methyl-6-solanyl-1,4-benzoquinol + CO2, carbon dioxide  (chloroplast)
   Genes: At3g11945
   KEGG R08782; MetaNetX MNXR196180

13. geranylgeranyl-diphosphate:isopentenyl-diphosphate transtransferase (adding 5 isopentenyl units; 2.5.1.85
   3 H+, proton + 5 [PR0101] Isopentenyl_diphosphate + Geranylgeranyl_diphosphate + 0.430649 prot_Q76FS5 => 5 Diphosphate, Pyrophosphate + all-trans-Nonaprenyl diphosphate  (chloroplast)
   Genes: At1g17050
   Rhea 27594, 27595; KEGG R09251; MetaNetX MNXR112686

14. geranylgeranyl-diphosphate:isopentenyl-diphosphate transtransferase (adding 5 isopentenyl units; 2.5.1.85
   3 H+, proton + 5 [PR0101] Isopentenyl_diphosphate + Geranylgeranyl_diphosphate + 0.4159 prot_Q8S948 => 5 Diphosphate, Pyrophosphate + all-trans-Nonaprenyl diphosphate  (chloroplast)
   Genes: At1g78510
   Rhea 27594, 27595; KEGG R09251; MetaNetX MNXR112686

15. S-adenosyl-L-methionine:2-methyl-6-solanyl-1,4-benzoquinol C3-methyltransferase, EC 2.1.1.295
   2-Methyl-6-solanyl-1,4-benzoquinol + S-Adenosylmethionine + 0.150496 prot_Q9LY74 => H+, proton + Plastoquinol-9 + Adenosylhomocysteine  (chloroplast)
   Genes: At3g63410
   KEGG R10709; MetaNetX MNXR196387

16. 4-hydroxyphenylpyruvate:oxygen oxidoreductase (hydroxylating,decarboxylating); 1.13.11.27
   O2, oxygen + 3-(4-Hydroxyphenyl)pyruvate + 7.53333 prot_P93836 => Homogentisate + CO2, carbon dioxide  (chloroplast)
   Genes: At1g06570
   Rhea 16189, 16190; KEGG R02521; MetaNetX MNXR94843

Subsystem: Plastoquinone biosynthesis